Multi-compartment Sulcia-Zinderia-Clastoptera model (na423/symbiosis_Warburg): Methionine biosynthesis
Organism: an organism or community that the file does not name
3 reactions and 3 genes.

1. ZIN_HSERTA, EC 2.3.1.31
   Acetyl-CoA + L-Homoserine → O Acetyl L homoserine + Coenzyme A  (zinderia)
   Genes: ZICARI_042

2. ZIN_AHSERL2, EC 2.5.1.49
   O Acetyl L homoserine + Hydrogen sulfide → Acetate + H+ + L-Homocysteine  (zinderia)
   Genes: ZICARI_086

3. ZIN_METS, EC 2.1.1.14
   5-Methyltetrahydrofolate + L-Homocysteine → H+ + L-Methionine + 5,6,7,8-Tetrahydrofolate  (zinderia)
   Genes: ZICARI_228